One subsystem of Lactobacillus acidophilus NCFM (Tjmoutinho/Lactobacillus), a genome-scale metabolic model of Lactobacillus acidophilus NCFM: 45 reactions and 34 genes.
The model file names no subsystems; reactions are grouped by the subsystem or pathway that their identifiers have in BiGG, VMH, KEGG or MetaCyc, so a group may be only a fragment of its pathway.

- H2O + ATP -> ADP + Phosphate + H+ in the cytosol. ATP phosphohydrolase (protein-secreting) (EC 3.6.1.15, 3.6.1.3, 3.6.1.5), encoded by 272621_._13_._peg_._1596.
- H2O + Guanosine 3',5'-bis(diphosphate) -> PPi + GDP in the cytosol. guanosine-3',5'-bis(diphosphate) 3'-diphosphohydrolase (EC 3.1.7.2), encoded by 272621_._13_._peg_._886.
- ATP + AMP + H+ <-> 2 ADP in the cytosol. ATP:AMP phosphotransferase (EC 2.7.4.3), encoded by 272621_._13_._peg_._298.
- GTP + trdrd -> H2O + dGTP + trdox in the cytosol. 2'-Deoxyguanosine 5'-triphosphate:oxydized-thioredoxin 2'-oxidoreductase (EC 1.17.4.2), encoded by 272621_._13_._peg_._155.
- ATP + Deoxyguanosine <-> ADP + H+ + dGMP in the cytosol. ATP:deoxyguanosine 5'-phosphotransferase (EC 2.7.1.113), encoded by ((272621_._13_._peg_._1853 or 272621_._13_._peg_._1854) and (272621_._13_._peg_._1853 or 272621_._13_._peg_._1854)) or (272621_._13_._peg_._1853 or 272621_._13_._peg_._1854).
- ATP + H+ + dGMP <-> ADP + dGDP in the cytosol. ATP:(d)GMP phosphotransferase (EC 2.7.4.12, 2.7.4.8), encoded by 272621_._13_._peg_._1253 or 272621_._13_._peg_._1253.
- H2O + Adenosine <-> D-Ribose + Adenine in the cytosol. Adenosine ribohydrolase (EC 3.2.2.1, 3.2.2.7, 3.2.2.8), encoded by 272621_._13_._peg_._825.
- H2O + Xanthosine <-> D-Ribose + XAN in the cytosol. Xanthosine ribohydrolase (EC 3.2.2.1, 3.2.2.8), encoded by 272621_._13_._peg_._825.
- H2O + Inosine <-> D-Ribose + HYXN in the cytosol. Inosine ribohydrolase (EC 3.2.2.1, 3.2.2.2, 3.2.2.8), encoded by 272621_._13_._peg_._825.
- H2O + Guanosine <-> D-Ribose + Guanine in the cytosol. Guanosine ribohydrolase (EC 3.2.2.1, 3.2.2.8), encoded by 272621_._13_._peg_._825.
- PRPP + Guanine -> PPi + H+ + GMP in the cytosol. GMP:diphosphate 5-phospho-alpha-D-ribosyltransferase (EC 2.4.2.22, 2.4.2.7, 2.4.2.8), encoded by 272621_._13_._peg_._586.
- NADPH + 2 H+ + GMP -> NADP + NH3 + IMP in the cytosol. inosine-5'-phosphate:NADP+ oxidoreductase (aminating) (EC 1.6.6.8, 1.7.1.7), encoded by 272621_._13_._peg_._1799.
- GTP + L-Aspartate + IMP -> Phosphate + GDP + 2 H+ + Adenylosuccinate in the cytosol. IMP:L-aspartate ligase (GDP-forming) (EC 6.3.4.4), encoded by 272621_._13_._peg_._1798.
- Adenylosuccinate <-> AMP + Fumarate in the cytosol. N6-(1,2-dicarboxyethyl)AMP AMP-lyase (fumarate-forming) (EC 4.3.2.2), encoded by 272621_._13_._peg_._1797 or 272621_._13_._peg_._1797.
- SAICAR <-> H+ + Fumarate + AICAR in the cytosol. 1-(5'-Phosphoribosyl)-5-amino-4-(N-succinocarboxamide)-imidazole AMP-lyase (EC 4.3.2.2), encoded by 272621_._13_._peg_._1797 or 272621_._13_._peg_._1797.
- 10-Formyltetrahydrofolate + AICAR <-> Tetrahydrofolate + FAICAR in the cytosol. 10-Formyltetrahydrofolate:5'-phosphoribosyl-5-amino-4-imidazolecarboxamide formyltransferase (EC 2.1.2.3), encoded by 272621_._13_._peg_._1474 and 272621_._13_._peg_._1474.
- 10-Formyltetrahydrofolate + GAR <-> H+ + Tetrahydrofolate + N-Formyl-GAR in the cytosol. 10-Formyltetrahydrofolate:5'-phosphoribosylglycinamide formyltransferase (EC 2.1.2.2), encoded by 272621_._13_._peg_._1475 or 272621_._13_._peg_._1475.
- H2O + ATP + L-Glutamine + N-Formyl-GAR -> ADP + Phosphate + L-Glutamate + H+ + 5'-Phosphoribosylformylglycinamidine in the cytosol. 5'-Phosphoribosylformylglycinamide:L-glutamine amido-ligase (ADP-forming) (EC 6.3.5.3), encoded by 272621_._13_._peg_._1478 and 272621_._13_._peg_._1479 and 272621_._13_._peg_._1480.
- ATP + 5'-Phosphoribosylformylglycinamidine <-> ADP + Phosphate + H+ + AIR in the cytosol. 2-(Formamido)-N1-(5-phosphoribosyl)acetamidine cyclo-ligase (ADP-forming) (EC 6.3.3.1), encoded by 272621_._13_._peg_._1476 or 272621_._13_._peg_._1476.
- H2O + IMP <-> FAICAR in the cytosol. IMP 1,2-hydrolase (decyclizing) (EC 2.1.2.3, 3.5.4.10), encoded by 272621_._13_._peg_._1474 and 272621_._13_._peg_._1474.
- H2O + NAD + IMP <-> NADH + H+ + XMP in the cytosol. IMP:NAD+ oxidoreductase (EC 1.1.1.205), encoded by 272621_._13_._peg_._189.
- ATP + NH3 + XMP -> PPi + AMP + 3 H+ + GMP in the cytosol. Xanthosine-5'-phosphate:ammonia ligase (AMP-forming) (EC 6.3.4.1, 6.3.5.2), no gene assigned.
- ATP + H+ + GMP <-> ADP + GDP in the cytosol. ATP:GMP phosphotransferase (EC 2.7.4.8), encoded by 272621_._13_._peg_._1253 or 272621_._13_._peg_._1253.
- H2O + H+ + Guanine -> NH3 + XAN in the cytosol. Guanine aminohydrolase (EC 3.5.4.3), encoded by 272621_._13_._peg_._1459.
- PRPP + XAN -> PPi + H+ + XMP in the cytosol. XMP:pyrophosphate phosphoribosyltransferase (EC 2.4.2.22, 2.4.2.8), encoded by 272621_._13_._peg_._586 or 272621_._13_._peg_._230.
- PRPP + HYXN -> PPi + H+ + IMP in the cytosol. IMP:diphosphate phospho-D-ribosyltransferase (EC 2.4.2.8), encoded by 272621_._13_._peg_._586.
- PRPP + Adenine -> PPi + AMP + H+ in the cytosol. AMP:diphosphate phospho-D-ribosyltransferase (EC 2.4.2.7, 2.4.2.8), encoded by 272621_._13_._peg_._1177.
- H2O + L-Glutamine + PRPP -> PPi + L-Glutamate + H+ + 5-Phosphoribosylamine in the cytosol. 5-phosphoribosylamine:diphosphate phospho-alpha-D-ribosyltransferase (glutamate-amidating) (EC 2.4.2.14), encoded by 272621_._13_._peg_._1477.
- ATP + Glycine + 5-Phosphoribosylamine -> ADP + Phosphate + H+ + GAR in the cytosol. 5-Phospho-D-ribosylamine:glycine ligase (ADP-forming) (EC 6.3.4.13), encoded by 272621_._13_._peg_._1473.
- ATP + L-Aspartate + 5'-Phosphoribosyl-4-carboxy-5-aminoimidazole -> ADP + Phosphate + H+ + SAICAR in the cytosol. 1-(5-Phosphoribosyl)-5-amino-4-carboxyimidazole:L-aspartate ligase (ADP-forming) (EC 6.3.2.6), encoded by 272621_._13_._peg_._1481 or 272621_._13_._peg_._1476.
- H2O + ADPribose -> AMP + 2 H+ + ribose-5-phosphate in the cytosol. ADPribose ribophosphohydrolase (EC 3.6.1.-, 3.6.1.13, 3.6.1.21), encoded by 272621_._13_._peg_._781.
- ATP + Deoxyadenosine <-> ADP + H+ + dAMP in the cytosol. ATP:deoxyadenosine 5'-phosphotransferase (EC 2.7.1.76), encoded by (272621_._13_._peg_._1853 or 272621_._13_._peg_._1854) and (272621_._13_._peg_._1853 or 272621_._13_._peg_._1854).
- ATP + H+ + dAMP <-> ADP + dADP in the cytosol. ATP:dAMP phosphotransferase (EC 2.7.4.11, 2.7.4.3), encoded by 272621_._13_._peg_._298.
- ADP + trdrd -> H2O + dADP + trdox in the cytosol. 2'-Deoxyadenosine 5'-diphosphate:oxidized-thioredoxin 2'-oxidoreductase (EC 1.17.4.1), encoded by 272621_._13_._peg_._1669 and 272621_._13_._peg_._1670.
- ATP + GTP <-> AMP + 2 H+ + Guanosine 5'-triphosphate,3'-diphosphate in the cytosol. ATP:GTP 3'-diphosphotransferase (EC 2.7.6.5), encoded by 272621_._13_._peg_._886 or (272621_._13_._peg_._1358 or 272621_._13_._peg_._619).
- ATP -> PPi + H+ + cAMP in the cytosol. ATP diphosphate-lyase (cyclizing; 3',5'-cyclic-AMP-forming) (EC 4.6.1.1), encoded by 272621_._13_._peg_._618 or 272621_._13_._peg_._618.
- H2O + 2',3'-Cyclic AMP -> H+ + 3'-AMP in the cytosol. 2',3'-Cyclic AMP 3'-nucleotidohydrolase (EC 3.1.4.16), encoded by 272621_._13_._peg_._905.
- H2O + 2',3'-Cyclic GMP -> H+ + Gp in the cytosol. 2',3'-Cyclic GMP 3'-nucleotidohydrolase (EC 3.1.4.16), encoded by 272621_._13_._peg_._905.
- ATP + Adenosine <-> ADP + AMP + H+ in the cytosol. ATP:adenosine 5'-phosphotransferase (EC 2.7.1.20, 2.7.1.74), encoded by 272621_._13_._peg_._1470.
- GDP + trdrd -> H2O + dGDP + trdox in the cytosol. 2'-Deoxyguanosine 5'-diphosphate:oxidized-thioredoxin 2'-oxidoreductase (EC 1.17.4.1), encoded by 272621_._13_._peg_._1669 and 272621_._13_._peg_._1670.
- H2O + 5-Hydroxyisourate -> H+ + 5-Hydroxy-2-oxo-4-ureido-2,5-dihydro-1H-imidazole-5-carboxylate in the cytosol. 5-Hydroxyisourate amidohydrolase (EC 3.5.2.17), encoded by 272621_._13_._peg_._1307.
- 5-Hydroxy-2-oxo-4-ureido-2,5-dihydro-1H-imidazole-5-carboxylate -> CO2 + (R)-Allantoin in the cytosol. rxn04457, no gene assigned.
- H2O + H+ + Deoxyadenosine -> NH3 + Deoxyinosine in the cytosol. Deoxyadenosine aminohydrolase (EC 3.5.4.4), encoded by 272621_._13_._peg_._1459.
- H2O + H+ + Adenosine -> NH3 + Inosine in the cytosol. Adenosine aminohydrolase (EC 3.5.4.4), encoded by 272621_._13_._peg_._1459.
- ATP + trdrd -> H2O + dATP + trdox in the cytosol. 2'-Deoxyadenosine 5'-triphosphate:oxydized-thioredoxin 2'-oxidoreductase (EC 1.17.4.2), encoded by 272621_._13_._peg_._155.

Genes: 272621_._13_._peg_._586, 272621_._13_._peg_._1596, 272621_._13_._peg_._1797, 272621_._13_._peg_._886, 272621_._13_._peg_._1799, 272621_._13_._peg_._298, 272621_._13_._peg_._155, 272621_._13_._peg_._1853, 272621_._13_._peg_._1854, 272621_._13_._peg_._825, 272621_._13_._peg_._1177, 272621_._13_._peg_._1477, 272621_._13_._peg_._1798, 272621_._13_._peg_._1253, 272621_._13_._peg_._1481, 272621_._13_._peg_._1476, 272621_._13_._peg_._230, 272621_._13_._peg_._1474, 272621_._13_._peg_._781, 272621_._13_._peg_._1473, 272621_._13_._peg_._1669, 272621_._13_._peg_._1670, 272621_._13_._peg_._1358, 272621_._13_._peg_._619, 272621_._13_._peg_._618, 272621_._13_._peg_._905, 272621_._13_._peg_._189, 272621_._13_._peg_._1478, 272621_._13_._peg_._1479, 272621_._13_._peg_._1480, 272621_._13_._peg_._1470, 272621_._13_._peg_._1307, 272621_._13_._peg_._1459, 272621_._13_._peg_._1475

Subsystem: Purine metabolism